Pathway: Carbon metabolism - Empedobacter brevis
KEGG pathway ebv01200
Organism: Empedobacter brevis (Prokaryotes > Bacteria > Bacteroidota > Empedobacter)
Derived from the reference map by orthology, which does not show that the pathway is active here.
Class: Pathway map

Citrate cycle (TCA cycle, Krebs cycle) (module M00009, complete in this genome)
(1) Acetyl-CoA + Oxaloacetate <=> Citrate. Citrate + CoA <=> Acetyl-CoA + H2O + Oxaloacetate (R00351, EC 2.3.3.1). Catalysed by citrate synthase: F0358_01065.
(2) Citrate => Isocitrate. Citrate <=> cis-Aconitate + H2O (R01325, EC 4.2.1.3). Catalysed by aconitate hydratase 2 / 2-methylisocitrate dehydratase: F0358_03580; aconitate hydratase A / 2-methylisocitrate dehydratase: F0358_03575. Then: Isocitrate <=> cis-Aconitate + H2O (R01900, EC 4.2.1.3). Catalysed by aconitate hydratase 2 / 2-methylisocitrate dehydratase: F0358_03580; aconitate hydratase A / 2-methylisocitrate dehydratase: F0358_03575. Alternatively: Citrate <=> Isocitrate (R01324, EC 4.2.1.3). Catalysed by aconitate hydratase 2 / 2-methylisocitrate dehydratase: F0358_03580; aconitate hydratase A / 2-methylisocitrate dehydratase: F0358_03575.
(3) Isocitrate => 2-Oxoglutarate. Isocitrate + NADP+ <=> Oxalosuccinate + NADPH + H+ (R01899, EC 1.1.1.42). Catalysed by isocitrate dehydrogenase: F0358_06040. Then: Oxalosuccinate <=> 2-Oxoglutarate + CO2 (R00268, EC 1.1.1.42). Catalysed by isocitrate dehydrogenase: F0358_06040. Alternatively: Isocitrate + NADP+ <=> 2-Oxoglutarate + CO2 + NADPH + H+ (R00267, EC 1.1.1.42). Catalysed by isocitrate dehydrogenase: F0358_06040.
(4) 2-Oxoglutarate + Enzyme N6-(lipoyl)lysine => [Dihydrolipoyllysine-residue succinyltransferase] S-succinyldihydrolipoyllysine. 2-Oxoglutarate + Thiamin diphosphate <=> 3-Carboxy-1-hydroxypropyl-ThPP + CO2 (R00621, EC 1.2.4.2). Catalysed by 2-oxoglutarate dehydrogenase E1 component: F0358_00020. Then: 3-Carboxy-1-hydroxypropyl-ThPP + Enzyme N6-(lipoyl)lysine <=> [Dihydrolipoyllysine-residue succinyltransferase] S-succinyldihydrolipoyllysine + Thiamin diphosphate (R03316, EC 1.2.4.2). Catalysed by 2-oxoglutarate dehydrogenase E1 component: F0358_00020. Alternatively: 2-Oxoglutarate + Enzyme N6-(lipoyl)lysine <=> [Dihydrolipoyllysine-residue succinyltransferase] S-succinyldihydrolipoyllysine + CO2 (R01700, EC 1.2.4.2). Catalysed by 2-oxoglutarate dehydrogenase E1 component: F0358_00020.
(5) [Dihydrolipoyllysine-residue succinyltransferase] S-succinyldihydrolipoyllysine => Succinyl-CoA + Enzyme N6-(dihydrolipoyl)lysine. Succinyl-CoA + Enzyme N6-(dihydrolipoyl)lysine <=> CoA + [Dihydrolipoyllysine-residue succinyltransferase] S-succinyldihydrolipoyllysine (R02570, EC 2.3.1.61). Catalysed by 2-oxoglutarate dehydrogenase E2 component (dihydrolipoamide succinyltransferase): odhB (F0358_00015), F0358_02500, F0358_13595.
(6) Enzyme N6-(dihydrolipoyl)lysine => Enzyme N6-(lipoyl)lysine. Enzyme N6-(dihydrolipoyl)lysine + NAD+ <=> Enzyme N6-(lipoyl)lysine + NADH + H+ (R07618, EC 1.8.1.4). Catalysed by dihydrolipoyl dehydrogenase: lpdA (F0358_11940), lpdA (F0358_14350).
(7) Succinyl-CoA <=> Succinate. ATP + Succinate + CoA <=> ADP + Orthophosphate + Succinyl-CoA (R00405, EC 6.2.1.5). Catalysed by succinyl-CoA synthetase alpha subunit: sucD (F0358_00110); succinyl-CoA synthetase beta subunit: sucC (F0358_02270). Alternatively: Succinyl-CoA + Acetate <=> Acetyl-CoA + Succinate (R10343, EC 2.8.3.18). Catalysed by succinyl-CoA:acetate CoA-transferase: F0358_00075.
(8) Succinate <=> Fumarate. Quinone + Succinate <=> Hydroquinone + Fumarate (R02164, EC 1.3.5.1). Catalysed by succinate dehydrogenase flavoprotein subunit: F0358_16150; succinate dehydrogenase iron-sulfur subunit: F0358_16145; succinate dehydrogenase cytochrome b subunit: F0358_16155.
(9) Fumarate <=> (S)-Malate. (S)-Malate <=> Fumarate + H2O (R01082, EC 4.2.1.2). Catalysed by fumarate hydratase, class II: fumC (F0358_12745).
(10) (S)-Malate => Oxaloacetate. (S)-Malate + Quinone <=> Oxaloacetate + Hydroquinone (R00361, EC 1.1.5.4). Catalysed by malate dehydrogenase (quinone): mqo (F0358_07570).

Glycolysis, core module involving three-carbon compounds (module M00002, complete in this genome)
(1) Glycerone phosphate <=> D-Glyceraldehyde 3-phosphate. D-Glyceraldehyde 3-phosphate <=> Glycerone phosphate (R01015, EC 5.3.1.1). Catalysed by triosephosphate isomerase (TIM): F0358_01565.
(2) D-Glyceraldehyde 3-phosphate <=> 3-Phospho-D-glyceroyl phosphate. D-Glyceraldehyde 3-phosphate + Orthophosphate + NAD+ <=> 3-Phospho-D-glyceroyl phosphate + NADH + H+ (R01061, EC 1.2.1.12). Catalysed by glyceraldehyde 3-phosphate dehydrogenase (phosphorylating): F0358_00870, gap (F0358_11025).
(3) 3-Phospho-D-glyceroyl phosphate <=> 3-Phospho-D-glycerate. ATP + 3-Phospho-D-glycerate <=> ADP + 3-Phospho-D-glyceroyl phosphate (R01512, EC 2.7.2.3). Catalysed by phosphoglycerate kinase: F0358_04560.
(4) 3-Phospho-D-glycerate <=> 2-Phospho-D-glycerate. 2-Phospho-D-glycerate <=> 3-Phospho-D-glycerate (R01518, EC 5.4.2.12). Catalysed by 2,3-bisphosphoglycerate-independent phosphoglycerate mutase: F0358_07070.
(5) 2-Phospho-D-glycerate <=> Phosphoenolpyruvate. 2-Phospho-D-glycerate <=> Phosphoenolpyruvate + H2O (R00658, EC 4.2.1.11). Catalysed by enolase 1/2/3: F0358_01070.
(6) Phosphoenolpyruvate => Pyruvate. ATP + Pyruvate <=> ADP + Phosphoenolpyruvate (R00200, EC 2.7.1.40). Catalysed by pyruvate kinase: pyk (F0358_04255).

Pentose phosphate pathway, non-oxidative phase, fructose-6P => ribose-5P (module M00007, complete in this genome)
(1) D-Fructose 6-phosphate + D-Glyceraldehyde 3-phosphate <=> D-Erythrose 4-phosphate + D-Xylulose 5-phosphate (R01067, EC 2.2.1.1). Catalysed by transketolase: F0358_07965, F0358_07980.
(2) D-Erythrose 4-phosphate + D-Fructose 6-phosphate <=> Sedoheptulose 7-phosphate + D-Glyceraldehyde 3-phosphate. Sedoheptulose 7-phosphate + D-Glyceraldehyde 3-phosphate <=> D-Erythrose 4-phosphate + D-Fructose 6-phosphate (R08575, EC 2.2.1.2). Catalysed by transaldolase: fsa (F0358_14375).
(3) Sedoheptulose 7-phosphate + D-Glyceraldehyde 3-phosphate <=> D-Ribose 5-phosphate + D-Xylulose 5-phosphate (R01641, EC 2.2.1.1). Catalysed by transketolase: F0358_07965, F0358_07980.
(4) D-Xylulose 5-phosphate <=> D-Ribulose 5-phosphate. D-Ribulose 5-phosphate <=> D-Xylulose 5-phosphate (R01529, EC 5.1.3.1). Catalysed by ribulose-phosphate 3-epimerase: F0358_06820.
(5) D-Ribulose 5-phosphate <=> D-Ribose 5-phosphate. D-Ribose 5-phosphate <=> D-Ribulose 5-phosphate (R01056, EC 5.3.1.6). Catalysed by ribose 5-phosphate isomerase B: rpiB (F0358_04555).

Glycine cleavage system (module M00621, complete in this genome)
(1) Glycine + Lipoylprotein <=> [Protein]-S8-aminomethyldihydrolipoyllysine + CO2 (R03425, EC 1.4.4.2). Catalysed by glycine cleavage system P protein (glycine dehydrogenase): gcvP (F0358_01015).
(2) [Protein]-S8-aminomethyldihydrolipoyllysine + Tetrahydrofolate <=> Dihydrolipoylprotein + 5,10-Methylenetetrahydrofolate + Ammonia (R04125, EC 2.1.2.10). Catalysed by glycine cleavage system T protein (aminomethyltransferase): gcvT (F0358_08075).
(3) Dihydrolipoylprotein => Lipoylprotein. Dihydrolipoylprotein + NAD+ <=> Lipoylprotein + NADH + H+ (R03815, EC 1.8.1.4). Catalysed by dihydrolipoyl dehydrogenase: lpdA.
(4) From the substrate of step 2: Glycine + Tetrahydrofolate => Ammonia + 5,10-Methylenetetrahydrofolate. Glycine + Tetrahydrofolate + NAD+ <=> 5,10-Methylenetetrahydrofolate + Ammonia + CO2 + NADH + H+ (R01221, EC 1.4.1.27). Catalysed by glycine cleavage system P protein (glycine dehydrogenase): gcvP; dihydrolipoyl dehydrogenase: lpdA; glycine cleavage system T protein (aminomethyltransferase): gcvT; glycine cleavage system H protein: gcvH (F0358_06505).

Cysteine biosynthesis, serine => cysteine (module M00021, complete in this genome)
(1) L-Serine => O-Acetyl-L-serine. L-Serine + Acetyl-CoA <=> O-Acetyl-L-serine + CoA (R00586, EC 2.3.1.30). Catalysed by serine O-acetyltransferase: F0358_02175, F0358_05415.
(2) O-Acetyl-L-serine + Hydrogen sulfide => L-Cysteine. O-Acetyl-L-serine + Hydrogen sulfide <=> L-Cysteine + Acetate (R00897, EC 2.5.1.47). Catalysed by cysteine synthase: cysK (F0358_05410).

Reductive pentose phosphate cycle (Calvin cycle) (module M00165, partly present)
(1) CO2 + D-Ribulose 1,5-bisphosphate => 3-Phospho-D-glycerate. Reaction R00024. No gene is listed for this step.
(2) 3-Phospho-D-glycerate <=> 3-Phospho-D-glyceroyl phosphate. Reaction R01512 (F0358_04560), as in step 3 of module M00002.
(3) 3-Phospho-D-glyceroyl phosphate <=> D-Glyceraldehyde 3-phosphate. Reaction R01061 (F0358_00870, gap), as in step 2 of module M00002.
(4) D-Glyceraldehyde 3-phosphate <=> Glycerone phosphate. Reaction R01015 (F0358_01565), as in step 1 of module M00002.
(5) D-Glyceraldehyde 3-phosphate + Glycerone phosphate <=> D-Fructose 1,6-bisphosphate. D-Fructose 1,6-bisphosphate <=> Glycerone phosphate + D-Glyceraldehyde 3-phosphate (R01068, EC 4.1.2.13). Catalysed by fructose-bisphosphate aldolase, class II: fbaA (F0358_07805).
(6) D-Fructose 1,6-bisphosphate => D-Fructose 6-phosphate. D-Fructose 1,6-bisphosphate + H2O <=> D-Fructose 6-phosphate + Orthophosphate (R00762, EC 3.1.3.11). Catalysed by fructose-1,6-bisphosphatase I: F0358_03610.
(7) D-Fructose 6-phosphate + D-Glyceraldehyde 3-phosphate <=> D-Erythrose 4-phosphate + D-Xylulose 5-phosphate. Reaction R01067 (F0358_07965, F0358_07980), as in step 1 of module M00007.
(8) D-Erythrose 4-phosphate + Glycerone phosphate => Sedoheptulose 1,7-bisphosphate. Sedoheptulose 1,7-bisphosphate <=> Glycerone phosphate + D-Erythrose 4-phosphate (R01829, EC 4.1.2.13). Catalysed by fructose-bisphosphate aldolase, class II: fbaA.
(9) From the product of step 7: D-Erythrose 4-phosphate + D-Fructose 6-phosphate <=> Sedoheptulose 7-phosphate + D-Glyceraldehyde 3-phosphate. Reaction R08575 (fsa), as in step 2 of module M00007.
(10) From the product of step 8: Sedoheptulose 1,7-bisphosphate => Sedoheptulose 7-phosphate. Reaction R01845. No gene is listed for this step.
(11) Sedoheptulose 7-phosphate + D-Glyceraldehyde 3-phosphate <=> D-Ribose 5-phosphate + D-Xylulose 5-phosphate. Reaction R01641 (F0358_07965, F0358_07980), as in step 3 of module M00007.
(12) D-Ribose 5-phosphate <=> D-Ribulose 5-phosphate. Reaction R01056 (rpiB), as in step 5 of module M00007.
(13) From the product of step 11: D-Xylulose 5-phosphate <=> D-Ribulose 5-phosphate. Reaction R01529 (F0358_06820), as in step 4 of module M00007.
(14) D-Ribulose 5-phosphate => D-Ribulose 1,5-bisphosphate. Reaction R01523. No gene is listed for this step.

Glycolysis (Embden-Meyerhof pathway), glucose => pyruvate (module M00001, partly present)
(1) alpha-D-Glucose => alpha-D-Glucose 6-phosphate. Reaction R01786 or R02189 or R09085. No gene is listed for this step.
(2) alpha-D-Glucose 6-phosphate <=> D-Fructose 6-phosphate (R13199, EC 5.3.1.9). Catalysed by glucose-6-phosphate isomerase: F0358_04020.
(3) D-Fructose 6-phosphate => D-Fructose 1,6-bisphosphate. ATP + D-Fructose 6-phosphate <=> ADP + D-Fructose 1,6-bisphosphate (R00756, EC 2.7.1.11). Catalysed by 6-phosphofructokinase 1: pfkA (F0358_11030).
(4) D-Fructose 1,6-bisphosphate <=> Glycerone phosphate + D-Glyceraldehyde 3-phosphate. Reaction R01068 (fbaA), as in step 5 of module M00165.
(5) Glycerone phosphate <=> D-Glyceraldehyde 3-phosphate. Reaction R01015 (F0358_01565), as in step 1 of module M00002.
(6) D-Glyceraldehyde 3-phosphate <=> 3-Phospho-D-glyceroyl phosphate. Reaction R01061 (F0358_00870, gap), as in step 2 of module M00002.
(7) 3-Phospho-D-glyceroyl phosphate <=> 3-Phospho-D-glycerate. Reaction R01512 (F0358_04560), as in step 3 of module M00002.
(8) 3-Phospho-D-glycerate <=> 2-Phospho-D-glycerate. Reaction R01518 (F0358_07070), as in step 4 of module M00002.
(9) 2-Phospho-D-glycerate <=> Phosphoenolpyruvate. Reaction R00658 (F0358_01070), as in step 5 of module M00002.
(10) Phosphoenolpyruvate => Pyruvate. Reaction R00200 (pyk), as in step 6 of module M00002.

Glyoxylate cycle (module M00012, partly present)
(1) Acetyl-CoA + Oxaloacetate <=> Citrate. Reaction R00351 (F0358_01065), as in step 1 of module M00009.
(2) Citrate => cis-Aconitate. Reaction R01325 (F0358_03580, F0358_03575), as in step 2 of module M00009.
(3) cis-Aconitate => Isocitrate. Reaction R01900 (F0358_03580, F0358_03575), as in step 2 of module M00009.
(4) Isocitrate => Glyoxylate. Isocitrate <=> Succinate + Glyoxylate (R00479, EC 4.1.3.1). Catalysed by isocitrate/methylisocitrate lyase: aceA (F0358_10885).
(5) Acetyl-CoA + Glyoxylate <=> (S)-Malate. (S)-Malate + CoA <=> Acetyl-CoA + H2O + Glyoxylate (R00472, EC 2.3.3.9). Catalysed by malate synthase: aceB (F0358_10890).
(6) (S)-Malate <=> Oxaloacetate. Reaction R00342. No gene is listed for this step.

Serine biosynthesis, glycerate-3P => serine (module M00020, partly present)
(1) 3-Phospho-D-glycerate => 3-Phosphonooxypyruvate. 3-Phospho-D-glycerate + NAD+ <=> 3-Phosphonooxypyruvate + NADH + H+ (R01513, EC 1.1.1.95). Catalysed by D-3-phosphoglycerate dehydrogenase / 2-oxoglutarate reductase: F0358_00570, F0358_04510.
(2) 3-Phosphonooxypyruvate => O-Phospho-L-serine. O-Phospho-L-serine + 2-Oxoglutarate <=> 3-Phosphonooxypyruvate + L-Glutamate (R04173, EC 2.6.1.52). Catalysed by phosphoserine aminotransferase: serC (F0358_00575).
(3) O-Phospho-L-serine => L-Serine. Reaction R00582. No gene is listed for this step.

C4-dicarboxylic acid cycle, phosphoenolpyruvate carboxykinase type (module M00170, partly present)
(1) Phosphoenolpyruvate => Oxaloacetate. Orthophosphate + Oxaloacetate <=> H2O + Phosphoenolpyruvate + CO2 (R00345, EC 4.1.1.31). Catalysed by phosphoenolpyruvate carboxylase: F0358_04960.
(2) Oxaloacetate <=> L-Aspartate. Reaction R00355. No gene is listed for this step.
(3) L-Aspartate <=> Oxaloacetate. Reaction R00355. No gene is listed for this step.
(4) Oxaloacetate => Phosphoenolpyruvate. ATP + Oxaloacetate <=> ADP + Phosphoenolpyruvate + CO2 (R00341, EC 4.1.1.49). Catalysed by phosphoenolpyruvate carboxykinase (ATP): pckA (F0358_04280).

Propanoyl-CoA metabolism, propanoyl-CoA => succinyl-CoA (module M00741, partly present)
(1) Propanoyl-CoA => (S)-Methylmalonyl-CoA. Reaction R01859. No gene is listed for this step.
(2) (S)-Methylmalonyl-CoA => (R)-Methylmalonyl-CoA. (R)-Methylmalonyl-CoA <=> (S)-Methylmalonyl-CoA (R02765, EC 5.1.99.1). Catalysed by methylmalonyl-CoA/ethylmalonyl-CoA epimerase: mce (F0358_00445).
(3) (R)-Methylmalonyl-CoA <=> Succinyl-CoA (R00833, EC 5.4.99.2). Catalysed by methylmalonyl-CoA mutase: scpA (F0358_03770), F0358_16215.

Further reactions
Acetyl-CoA => Malonyl-CoA. ATP + Acetyl-CoA + HCO3- <=> ADP + Orthophosphate + Malonyl-CoA (R00742, EC 6.4.1.2). Catalysed by acetyl-CoA carboxylase, biotin carboxylase subunit: accC (F0358_08490); acetyl-CoA carboxylase carboxyl transferase subunit alpha: F0358_16935; acetyl-CoA carboxylase carboxyl transferase subunit beta: accD (F0358_07800); acetyl-CoA carboxylase biotin carboxyl carrier protein: accB (F0358_08495).
Crotonoyl-CoA <=> (S)-3-Hydroxybutanoyl-CoA. (S)-3-Hydroxybutanoyl-CoA <=> Crotonoyl-CoA + H2O (R03026, EC 4.2.1.150). Catalysed by short-chain-enoyl-CoA hydratase: F0358_05990.
(S)-3-Hydroxybutanoyl-CoA <=> Acetoacetyl-CoA. (S)-3-Hydroxybutanoyl-CoA + NAD+ <=> Acetoacetyl-CoA + NADH + H+ (R01975, EC 1.1.1.35). Catalysed by 3-hydroxyacyl-CoA dehydrogenase: F0358_01185.
Acetoacetyl-CoA <=> Acetyl-CoA. 2 Acetyl-CoA <=> CoA + Acetoacetyl-CoA (R00238, EC 2.3.1.9). Catalysed by acetyl-CoA C-acetyltransferase: F0358_16930.
(2S)-Ethylmalonyl-CoA <=> (2R)-Ethylmalonyl-CoA (R09979, EC 5.1.99.1). Catalysed by methylmalonyl-CoA/ethylmalonyl-CoA epimerase: mce.
Hydrogen peroxide => Oxygen. 2 Hydrogen peroxide <=> Oxygen + 2 H2O (R00009, EC 1.11.1.6). Catalysed by catalase: F0358_12405, F0358_15075.
Glycine => L-Serine. 5,10-Methylenetetrahydrofolate + Glycine + H2O <=> Tetrahydrofolate + L-Serine (R00945, EC 2.1.2.1). Catalysed by glycine hydroxymethyltransferase: F0358_06730.
Acetate => Acetyl-CoA. ATP + Acetate + CoA <=> AMP + Diphosphate + Acetyl-CoA (R00235, EC 6.2.1.1). Catalysed by acetyl-CoA synthetase: acs (F0358_08620).
10-Formyltetrahydrofolate => 5,10-Methenyltetrahydrofolate. 5,10-Methenyltetrahydrofolate + H2O <=> 10-Formyltetrahydrofolate + H+ (R01655, EC 3.5.4.9). Catalysed by methylenetetrahydrofolate dehydrogenase (NADP+) / methenyltetrahydrofolate cyclohydrolase: F0358_03985.
5,10-Methenyltetrahydrofolate => 5,10-Methylenetetrahydrofolate. 5,10-Methylenetetrahydrofolate + NADP+ <=> 5,10-Methenyltetrahydrofolate + NADPH (R01220, EC 1.5.1.5). Catalysed by methylenetetrahydrofolate dehydrogenase (NADP+) / methenyltetrahydrofolate cyclohydrolase: F0358_03985.
5,10-Methylenetetrahydrofolate => 5-Methyltetrahydrofolate. 5-Methyltetrahydrofolate + NAD+ <=> 5,10-Methylenetetrahydrofolate + NADH + H+ (R07168, EC 1.5.1.54). Catalysed by methylenetetrahydrofolate reductase (NADH): metF (F0358_13875).
(S)-Malate <=> Pyruvate + CO2. (S)-Malate + NADP+ <=> Pyruvate + CO2 + NADPH + H+ (R00216, EC 1.1.1.40). Catalysed by malate dehydrogenase (oxaloacetate-decarboxylating)(NADP+): F0358_01825.
D-Ribose 5-phosphate <=> 5-Phospho-alpha-D-ribose 1-diphosphate. ATP + D-Ribose 5-phosphate <=> AMP + 5-Phospho-alpha-D-ribose 1-diphosphate (R01049, EC 2.7.6.1). Catalysed by ribose-phosphate pyrophosphokinase: F0358_04930.
(Z)-But-2-ene-1,2,3-tricarboxylate <=> (2S,3R)-3-Hydroxybutane-1,2,3-tricarboxylate. (2S,3R)-3-Hydroxybutane-1,2,3-tricarboxylate <=> (Z)-But-2-ene-1,2,3-tricarboxylate + H2O (R04425, EC 4.2.1.99). Catalysed by aconitate hydratase 2 / 2-methylisocitrate dehydratase: F0358_03580; aconitate hydratase A / 2-methylisocitrate dehydratase: F0358_03575.
Pyruvate => Acetyl-CoA. Pyruvate + CoA + NAD+ <=> Acetyl-CoA + CO2 + NADH + H+ (R00209, EC 1.2.1.104). Catalysed by pyruvate dehydrogenase E1 component subunit alpha: pdhA (F0358_01690); pyruvate dehydrogenase E1 component subunit beta: F0358_05790; dihydrolipoyl dehydrogenase: lpdA; pyruvate dehydrogenase E2 component (dihydrolipoyllysine-residue acetyltransferase): F0358_01685.
Crotonoyl-CoA => Butanoyl-CoA. Butanoyl-CoA + NAD+ <=> Crotonoyl-CoA + NADH + H+ (R01171, EC 1.3.1.44). Catalysed by enoyl-[acyl-carrier protein] reductase / trans-2-enoyl-CoA reductase (NAD+): F0358_00885.
(S)-3-Hydroxybutanoyl-CoA <=> Acetoacetyl-CoA. (S)-3-Hydroxybutanoyl-CoA + NADP+ <=> Acetoacetyl-CoA + NADPH + H+ (R01976, EC 1.1.1.157). Catalysed by 3-hydroxybutyryl-CoA dehydrogenase: F0358_06990, F0358_13545.
2-Oxoglutarate => Succinyl-CoA. 2-Oxoglutarate + CoA + NAD+ <=> Succinyl-CoA + CO2 + NADH + H+ (R08549, EC 1.2.1.105). Catalysed by 2-oxoglutarate dehydrogenase E1 component: F0358_00020; dihydrolipoyl dehydrogenase: lpdA; 2-oxoglutarate dehydrogenase E2 component (dihydrolipoamide succinyltransferase): odhB, F0358_02500, F0358_13595.
alpha-D-Glucose 6-phosphate <=> beta-D-Fructose 6-phosphate (R02740, EC 5.3.1.9). Catalysed by glucose-6-phosphate isomerase: F0358_04020.
L-Serine => Ammonia + Pyruvate. L-Serine <=> Pyruvate + Ammonia (R00220, EC 4.3.1.17, 4.3.1.19). Catalysed by L-serine dehydratase: F0358_10930; threonine dehydratase: ilvA (F0358_05075).

Modules complete in this genome
Cysteine biosynthesis, serine => cysteine (M00021)
Citrate cycle, first carbon oxidation, oxaloacetate => 2-oxoglutarate (M00010)
Citrate cycle, second carbon oxidation, 2-oxoglutarate => oxaloacetate (M00011)
Glycolysis, core module involving three-carbon compounds (M00002)
PRPP biosynthesis, ribose-5P => PRPP (M00005)
Pentose phosphate pathway, non-oxidative phase, fructose-6P => ribose-5P (M00007)
Citrate cycle (TCA cycle, Krebs cycle) (M00009)
Glycine cleavage system (M00621)
Pyruvate oxidation, pyruvate => acetyl-CoA (M00307)
